One subsystem of AGORA2 Campylobacter jejuni jejuni M1, a genome-scale metabolic model of Campylobacter jejuni jejuni M1, version 2.01: 9 reactions and 13 genes.

reaction | equation | compartment | EC | gene rule | PMID
4-amino-2-methyl-5-phosphomethylpyrimidine synthetase | 5-amino-1-(5-phospho-D-ribosyl)imidazole + H2O + NAD+ -> 4-Amino-2-methyl-5-phosphomethylpyrimidine + 2 Formate + 3 H+ + NADH | cytosol | - | - | -
phosphomethylpyrimidine kinase | 4-Amino-2-methyl-5-phosphomethylpyrimidine + ATP -> 2-Methyl-4-amino-5-hydroxymethylpyrimidine diphosphate + ADP | cytosol | 2.7.4.7 | 645464.3.1049_18.peg | -
thiamine-phosphate diphosphorylase | 2-Methyl-4-amino-5-hydroxymethylpyrimidine diphosphate + 4-Methyl-5-(2-phosphoethyl)-thiazole + H+ -> Diphosphate + Thiamin monophosphate | cytosol | 2.5.1.3 | 645464.7.peg.1044 or 645464.7.peg.1004 | -
thiamine-phosphate kinase | ATP + Thiamin monophosphate -> ADP + Thiamine diphosphate | cytosol | 2.7.4.16 | 645464.7.peg.1388 | -
Thiamine-phosphate diphosphorylase | 2-Methyl-4-amino-5-hydroxymethylpyrimidine diphosphate + 4-Methyl-5-[2-(phosphonooxy)ethyl]-1,3-thiazole-2-carboxylate + 2 H+ <-> CO2 + Diphosphate + Thiamin monophosphate | cytosol | - | 645464.3.1048_5.peg | -
4-amino-2-methyl-5-phosphomethylpyrimidine synthetase | 5-amino-1-(5-phospho-D-ribosyl)imidazole + S-Adenosyl-L-methionine -> 4-Amino-2-methyl-5-phosphomethylpyrimidine + carbon monoxide + 5-Deoxyadenosine + Formate + 2 H+ + L-methionine | cytosol | - | 645464.3.433_16.peg | -
Thiazole synthase | 1-deoxy-D-xylulose 5-phosphate + Iminoglycine + Thiocarboxy-[ThiS protein] <-> 2-[(2R,5Z)-2-Carboxy-4-methylthiazol-5(2H)-ylidene]ethyl phosphate + 2 H2O + H+ + [ThiS protein] | cytosol | - | 645464.3.1009.peg | -
thiazole phosphate synthesis | ATP + L-cysteine + 1-deoxy-D-xylulose 5-phosphate + L-tyrosine -> 4-Hydroxy-benzyl alcohol + 4-Methyl-5-(2-phosphoethyl)-thiazole + L-alanine + AMP + CO2 + H2O + H+ + Diphosphate | cytosol | - | 645464.7.peg.1007 and 645464.7.peg.1006 and (645464.7.peg.760 or 645464.7.peg.222) and 645464.7.peg.1005 and 645464.7.peg.1008 | -
thiamine kinase | ATP + Thiamin -> ADP + H+ + Thiamin monophosphate | cytosol | 2.7.1.89 | - | -

Genes: 645464.3.433_16.peg, 645464.3.1009.peg, 645464.3.1049_18.peg, 645464.7.peg.1007, 645464.7.peg.1006, 645464.7.peg.760, 645464.7.peg.222, 645464.7.peg.1005, 645464.7.peg.1008, 645464.7.peg.1388, 645464.7.peg.1044, 645464.7.peg.1004, 645464.3.1048_5.peg

Subsystem: Thiamine metabolism